AGORA2 Escherichia coli O104 H4 str 11 03943: Pyrimidine catabolism
Organism: Escherichia coli O104 H4 str 11 03943
16 reactions and 20 genes.

1. ATP:2-deoxy-5-hydroxymethylcytidine-5-diphosphate phosphotransferase
   2-Deoxy-5-hydroxymethylcytidine-5-diphosphate + ATP <-> 2-Deoxy-5-hydroxymethylcytidine-5-triphosphate + ADP  (cytosol)
   Genes: WP_000963837.1

2. Cytosine Deaminase, EC 3.5.4.1
   cytosine + Water + proton -> Ammonium + uracil  (cytosol)
   Genes: BAE63_RS16650 or WP_001295686.1

3. Pyrimidine-Nucleoside Phosphorylase (Uracil), EC 2.4.2.2, 2.4.2.3
   hydrogenphosphate + Uridine <-> alpha-D-Ribose 1-phosphate + uracil  (cytosol)
   Genes: WP_000045177.1 or BAE63_RS08170

4. dCTP aminohydrolase (dUMP-forming)
   dCTP + 2 Water -> dUMP + Ammonium + Diphosphate  (cytosol)
   Genes: BAE63_RS24765 or WP_000553555.1

5. 5-Nucleotidase (dUMP), EC 3.1.3.5, 3.1.3.89
   dUMP + Water -> Deoxyuridine + hydrogenphosphate  (cytosol)
   Genes: BAE63_RS17370 or BAE63_RS01520

6. Dihydropyrimidinase (5, 6-Dihydrouracil), EC 3.5.2.2
   5,6-dihydrouracil + Water -> N-carbamoyl-beta-alaninate + proton  (cytosol)
   Genes: BAE63_RS21055 or BAE63_RS11470 or BAE63_RS21080

7. Dihydropyrimidinase (Dihydrothymine), EC 3.5.2.2
   5,6-dihydrothymine + Water -> 3-Ureidoisobutyrate + proton  (cytosol)
   Genes: BAE63_RS21080 or BAE63_RS11470 or BAE63_RS21055

8. DUTP Diphosphatase, EC 3.6.1.-, 3.6.1.23, 3.6.1.9
   dUTP + Water -> dUMP + proton + Diphosphate  (cytosol)
   Genes: (BAE63_RS06835 or WP_000976070.1) or (BAE63_RS03710 or WP_001305111.1 or WP_000892317.1)

9. 5-Methylcytosine aminohydrolase, EC 3.5.4.1
   5-Methylcytosine + Water + proton -> Ammonium + Thymine  (cytosol)
   Genes: BAE63_RS16650 or WP_001295686.1

10. Thymidine Phosphorylase, EC 2.4.2.2, 2.4.2.4
   hydrogenphosphate + Thymidine <-> 2-Deoxy-D-ribose 1-phosphate + Thymine  (cytosol)
   Genes: BAE63_RS12785 or WP_000477808.1

11. 5-Nucleotidase (UMP), EC 3.1.3.5
   Water + UMP -> hydrogenphosphate + Uridine  (cytosol)
   Genes: BAE63_RS17370

12. 5-Nucleotidase (dCMP), EC 3.1.3.5, 3.1.3.89
   dCMP + Water -> Deoxycytidine + hydrogenphosphate  (cytosol)
   Genes: BAE63_RS17370

13. Deoxycytidine Deaminase, EC 3.5.4.5
   Deoxycytidine + Water + proton -> Deoxyuridine + Ammonium  (cytosol)
   Genes: (BAE63_RS24765 or WP_000553555.1) or BAE63_RS17605

14. 5-Nucleotidase (CMP), EC 3.1.3.5, 3.1.3.91
   CMP + Water -> Cytidine + hydrogenphosphate  (cytosol)
   Genes: BAE63_RS17370

15. Cytidine Deaminase, EC 3.5.4.5
   Cytidine + Water + proton -> Ammonium + Uridine  (cytosol)
   Genes: (WP_000553555.1 or BAE63_RS24765) or BAE63_RS17605

16. 5-Nucleotidase (dTMP), EC 3.1.3.35, 3.1.3.5, 3.1.3.89
   dTMP + Water -> hydrogenphosphate + Thymidine  (cytosol)
   Genes: BAE63_RS17370

Genes: WP_000963837.1, BAE63_RS16650, WP_001295686.1, WP_000553555.1, BAE63_RS24765, BAE63_RS17605, BAE63_RS21055, BAE63_RS11470, BAE63_RS21080, BAE63_RS06835, WP_000976070.1, BAE63_RS03710, WP_001305111.1, WP_000892317.1, BAE63_RS17370, BAE63_RS01520, WP_000045177.1, BAE63_RS08170, BAE63_RS12785, WP_000477808.1